Pentose phosphate pathway in Latilactobacillus curvatus
Subsystem of Latilactobacillus_curvatus_ELA214388__testmultiplegenomes.RAST.fbamodel (TheMEMOLab/SalmonMicrobialGenomeAtlas_SMGA), a genome-scale metabolic model of Latilactobacillus curvatus. It holds 10 reactions and 9 genes.
The model file names no subsystems; reactions are grouped by the subsystem or pathway that their identifiers have in BiGG, VMH, KEGG or MetaCyc, so a group may be only a fragment of its pathway.

1. 6-Phospho-D-glucono-1,5-lactone lactonohydrolase, EC 3.1.1.31
   H2O + 6-phospho-D-glucono-1-5-lactone -> H+ + 6-Phospho-D-gluconate  (cytosol_0)
   Genes: Latilactobacillus_curvatus_ELA214388__testmultiplegenomes.RAST.CDS.1226

2. 6-Phospho-D-gluconate:NADP+ 2-oxidoreductase (decarboxylating), EC 1.1.1.351, 1.1.1.44
   NADP + 6-Phospho-D-gluconate -> NADPH + CO2 + D-Ribulose5-phosphate  (cytosol_0)
   Genes: (Latilactobacillus_curvatus_ELA214388__testmultiplegenomes.RAST.CDS.217 or Latilactobacillus_curvatus_ELA214388__testmultiplegenomes.RAST.CDS.1380) or (Latilactobacillus_curvatus_ELA214388__testmultiplegenomes.RAST.CDS.217 or Latilactobacillus_curvatus_ELA214388__testmultiplegenomes.RAST.CDS.1380)

3. D ribose 5 phosphate aldose ketose isomerase, EC 5.3.1.6
   ribose-5-phosphate <-> D-Ribulose5-phosphate  (cytosol_0)
   Genes: Latilactobacillus_curvatus_ELA214388__testmultiplegenomes.RAST.CDS.1359

4. D-Ribulose-5-phosphate 3-epimerase, EC 5.1.3.1
   D-Ribulose5-phosphate <-> D-Xylulose5-phosphate  (cytosol_0)
   Genes: Latilactobacillus_curvatus_ELA214388__testmultiplegenomes.RAST.CDS.968

5. D Xylulose 5 phosphate D glyceraldehyde 3 phosphate lyase adding phosphate acetyl phosphate forming, EC 4.1.2.22, 4.1.2.9
   Phosphate + D-Xylulose5-phosphate -> H2O + Glyceraldehyde3-phosphate + Acetylphosphate  (cytosol_0)
   Genes: Latilactobacillus_curvatus_ELA214388__testmultiplegenomes.RAST.CDS.1383

6. ATP:D-Gluconate 6-phosphotransferase, EC 2.7.1.12
   ATP + GLCN -> ADP + H+ + 6-Phospho-D-gluconate  (cytosol_0)
   Genes: Latilactobacillus_curvatus_ELA214388__testmultiplegenomes.RAST.CDS.1379

7. ATP:D-ribose 5-phosphotransferase, EC 2.7.1.15
   ATP + D-Ribose -> ADP + H+ + ribose-5-phosphate  (cytosol_0)
   Genes: Latilactobacillus_curvatus_ELA214388__testmultiplegenomes.RAST.CDS.1488

8. ATP D ribose 5 phosphate diphosphotransferase, EC 2.7.6.1
   ATP + ribose-5-phosphate <-> AMP + H+ + PRPP  (cytosol_0)
   Genes: Latilactobacillus_curvatus_ELA214388__testmultiplegenomes.RAST.CDS.2036

9. Deoxyribokinase, EC 2.7.1.15
   ADP + H+ + deoxyribose-5-phosphate <-> ATP + Thyminose  (cytosol_0)
   Genes: Latilactobacillus_curvatus_ELA214388__testmultiplegenomes.RAST.CDS.1488

10. sedoheptulose 7 phosphate D glyceraldehyde 3 phosphate glyceronetransferase, EC 2.2.1.2
   D-Erythrose4-phosphate + D-fructose-6-phosphate -> Sedoheptulose7-phosphate + Glyceraldehyde3-phosphate  (cytosol_0)
   Genes: unknown gene

Genes: Latilactobacillus_curvatus_ELA214388__testmultiplegenomes.RAST.CDS.1359, Latilactobacillus_curvatus_ELA214388__testmultiplegenomes.RAST.CDS.968, Latilactobacillus_curvatus_ELA214388__testmultiplegenomes.RAST.CDS.1226, Latilactobacillus_curvatus_ELA214388__testmultiplegenomes.RAST.CDS.2036, Latilactobacillus_curvatus_ELA214388__testmultiplegenomes.RAST.CDS.217, Latilactobacillus_curvatus_ELA214388__testmultiplegenomes.RAST.CDS.1380, Latilactobacillus_curvatus_ELA214388__testmultiplegenomes.RAST.CDS.1383, Latilactobacillus_curvatus_ELA214388__testmultiplegenomes.RAST.CDS.1379, Latilactobacillus_curvatus_ELA214388__testmultiplegenomes.RAST.CDS.1488